One subsystem of bsubtilis (hollowjellyfish0405/GEM-Analysis-gapseq-AlphaGEM-Zebrafish), a genome-scale metabolic model of an organism or community that the file does not name: 43 reactions and 13 genes.

reaction | equation | compartment | EC | gene rule | PMID
2-phospho-D-glycerate hydro-lyase (phosphoenolpyruvate-forming) | 2-Phospho-D-glycerate <=> H2O + Phosphoenolpyruvate | cytosol | 4.2.1.11 | sp_P37869_P37869 | -
ATP:pyruvate 2-O-phosphotransferase | H+ + ADP + Phosphoenolpyruvate => Pyruvate + ATP | cytosol | 2.7.1.40 | sp_P80885_P80885 | -
ATP:pyruvate,water phosphotransferase | H2O + Pyruvate + ATP => Phosphate + 3 H+ + AMP + Phosphoenolpyruvate | cytosol | 2.7.9.2 | - | -
GTP:pyruvate 2-O-phosphotransferase | H+ + Phosphoenolpyruvate + GDP => Pyruvate + GTP | cytosol | 2.7.1.40 | sp_P80885_P80885 | -
CTP:pyruvate 2-O-phosphotransferase | H+ + Phosphoenolpyruvate + CDP => Pyruvate + CTP | cytosol | 2.7.1.40 | sp_P80885_P80885 | -
CTP:D-fructose-6-phosphate 1-phosphotransferase | CTP + D-fructose-6-phosphate => H+ + CDP + D-fructose-1,6-bisphosphate | cytosol | 2.7.1.11 | sp_O34529_O34529 | -
D-Fructose-1,6-bisphosphate 1-phosphohydrolase | H2O + D-fructose-1,6-bisphosphate => Phosphate + D-fructose-6-phosphate | cytosol | 3.1.3.11 | sp_Q03224_Q03224 | -
ATP:D-fructose-6-phosphate 1-phosphotransferase | ATP + D-fructose-6-phosphate => H+ + ADP + D-fructose-1,6-bisphosphate | cytosol | 2.7.1.11 | sp_O34529_O34529 | -
D-fructose-1,6-bisphosphate D-glyceraldehyde-3-phosphate-lyase (glycerone-phosphate-forming) | D-fructose-1,6-bisphosphate <=> Glycerone-phosphate + Glyceraldehyde3-phosphate | cytosol | 4.1.2.13, 4.1.2.7 | sp_P13243_P13243 or sp_P42420_P42420 | -
D-glyceraldehyde-3-phosphate aldose-ketose-isomerase | Glyceraldehyde3-phosphate <=> Glycerone-phosphate | cytosol | 5.3.1.1 | sp_P27876_P27876 | -
Sedoheptulose 1,7-bisphosphate D-glyceraldehyde-3-phosphate-lyase | Sedoheptulose 1,7-bisphosphate <=> Glycerone-phosphate + D-Erythrose4-phosphate | cytosol | 4.1.2.13, 4.1.2.7 | sp_P13243_P13243 or sp_P42420_P42420 | -
D-Fructose 1-phosphate D-glyceraldehyde-3-phosphate-lyase | D-fructose-1-phosphate <=> Glycerone-phosphate + D-Glyceraldehyde | cytosol | 4.1.2.13, 4.1.2.7 | sp_P13243_P13243 or sp_P42420_P42420 | -
beta-D-fructose-1,6-bisphosphate D-glyceraldehyde-3-phosphate-lyase (glycerone-phosphate-forming) | 1,6-di-O-phosphonato-beta-D-fructofuranose <=> Glycerone-phosphate + Glyceraldehyde3-phosphate | cytosol | 4.1.2.13, 4.1.2.7 | sp_P13243_P13243 or sp_P42420_P42420 | -
D-Glyceraldehyde-3-phosphate:NAD+ oxidoreductase(phosphorylating) | Phosphate + NAD + Glyceraldehyde3-phosphate <=> H+ + NADH + 1,3-Bisphospho-D-glycerate | cytosol | 1.2.1.12 | sp_O34425_O34425 or sp_P09124_P09124 | -
ATP:3-phospho-D-glycerate 1-phosphotransferase | ATP + 3-Phosphoglycerate <=> ADP + 1,3-Bisphospho-D-glycerate | cytosol | 2.7.2.3 | sp_P40924_P40924 | -
UTP:D-fructose-6-phosphate 1-phosphotransferase | UTP + D-fructose-6-phosphate => H+ + UDP + D-fructose-1,6-bisphosphate | cytosol | 2.7.1.11 | sp_O34529_O34529 | -
ITP:D-fructose-6-phosphate 1-phosphotransferase | ITP + D-fructose-6-phosphate => H+ + IDP + D-fructose-1,6-bisphosphate | cytosol | 2.7.1.11 | sp_O34529_O34529 | -
ITP:pyruvate 2-O-phosphotransferase | H+ + Phosphoenolpyruvate + IDP => Pyruvate + ITP | cytosol | 2.7.1.40 | sp_P80885_P80885 | -
ITP:Sedoheptulose 7-phosphate 1-phosphotransferase | ITP + Sedoheptulose7-phosphate => H+ + IDP + Sedoheptulose 1,7-bisphosphate | cytosol | 2.7.1.11 | sp_O34529_O34529 | -
ITP:D-Tagatose 6-phosphate 1-phosphotransferase | ITP + D-Tagatose 6-phosphate => H+ + IDP + D-Tagatose 1,6-biphosphate | cytosol | 2.7.1.11 | sp_O34529_O34529 | -
ITP:D-fructose-6-phosphate 1-phosphotransferase | ITP + 6-O-phosphonato-beta-D-fructofuranose => H+ + IDP + 1,6-di-O-phosphonato-beta-D-fructofuranose | cytosol | 2.7.1.11 | sp_O34529_O34529 | -
beta-D-Fructose 1,6-bisphosphate 1-phosphohydrolase | H2O + 1,6-di-O-phosphonato-beta-D-fructofuranose => Phosphate + 6-O-phosphonato-beta-D-fructofuranose | cytosol | 3.1.3.11 | sp_Q03224_Q03224 | -
CTP:D-fructose-6-phosphate 1-phosphotransferase | CTP + 6-O-phosphonato-beta-D-fructofuranose => H+ + CDP + 1,6-di-O-phosphonato-beta-D-fructofuranose | cytosol | 2.7.1.11 | sp_O34529_O34529 | -
Fructose-bisphosphatase | H2O + 1,6-di-O-phosphonato-beta-D-fructofuranose => Phosphate + D-fructose-6-phosphate | cytosol | 3.1.3.11 | sp_Q03224_Q03224 | -
D-glucose-6-phosphate aldose-ketose-isomerase | D-glucose-6-phosphate <=> D-fructose-6-phosphate | cytosol | 5.3.1.9 | sp_P80860_P80860 | -
beta-D-Glucose 6-phosphate ketol-isomerase | beta-D-Glucose 6-phosphate <=> D-fructose-6-phosphate | cytosol | 5.3.1.9 | sp_P80860_P80860 | -
UTP:D-fructose-6-phosphate 1-phosphotransferase | UTP + 6-O-phosphonato-beta-D-fructofuranose => H+ + UDP + 1,6-di-O-phosphonato-beta-D-fructofuranose | cytosol | 2.7.1.11 | sp_O34529_O34529 | -
alpha-D-Glucose 6-phosphate ketol-isomerase | 6-O-phosphonato-alpha-D-glucopyranose <=> 6-O-phosphonato-beta-D-fructofuranose | cytosol | 5.3.1.9 | sp_P80860_P80860 | -
ATP:D-fructose-6-phosphate 1-phosphotransferase | ATP + 6-O-phosphonato-beta-D-fructofuranose => H+ + ADP + 1,6-di-O-phosphonato-beta-D-fructofuranose | cytosol | 2.7.1.11 | sp_O34529_O34529 | -
CTP:Sedoheptulose 7-phosphate 1-phosphotransferase | CTP + Sedoheptulose7-phosphate => H+ + CDP + Sedoheptulose 1,7-bisphosphate | cytosol | 2.7.1.11 | sp_O34529_O34529 | -
CTP:D-Tagatose 6-phosphate 1-phosphotransferase | CTP + D-Tagatose 6-phosphate => H+ + CDP + D-Tagatose 1,6-biphosphate | cytosol | 2.7.1.11 | sp_O34529_O34529 | -
UTP:pyruvate 2-O-phosphotransferase | H+ + UDP + Phosphoenolpyruvate => Pyruvate + UTP | cytosol | 2.7.1.40 | sp_P80885_P80885 | -
UTP:Sedoheptulose 7-phosphate 1-phosphotransferase | UTP + Sedoheptulose7-phosphate => H+ + UDP + Sedoheptulose 1,7-bisphosphate | cytosol | 2.7.1.11 | sp_O34529_O34529 | -
UTP:D-Tagatose 6-phosphate 1-phosphotransferase | UTP + D-Tagatose 6-phosphate => H+ + UDP + D-Tagatose 1,6-biphosphate | cytosol | 2.7.1.11 | sp_O34529_O34529 | -
dATP:pyruvate 2-O-phosphotransferase | H+ + Phosphoenolpyruvate + dADP => Pyruvate + dATP | cytosol | 2.7.1.40 | sp_P80885_P80885 | -
dGTP:pyruvate 2-O-phosphotransferase | H+ + Phosphoenolpyruvate + dGDP => Pyruvate + dGTP | cytosol | 2.7.1.40 | sp_P80885_P80885 | -
NTP:pyruvate O2-phosphotransferase | H+ + Phosphoenolpyruvate + NDP => Pyruvate + NTP | cytosol | 2.7.1.40 | sp_P80885_P80885 | -
2,3-bisphospho-D-glycerate 2-phosphohydrolase | H2O + DPG => Phosphate + 2 H+ + 3-Phosphoglycerate | cytosol | 5.4.2.11, 3.1.3.13 | - | -
2-Phospho-D-glycerate 2,3-phosphomutase | 2-Phospho-D-glycerate <=> 3-Phosphoglycerate | cytosol | 5.4.2.12 | sp_P39773_P39773 | -
ATP:Sedoheptulose 7-phosphate 1-phosphotransferase | ATP + Sedoheptulose7-phosphate => H+ + ADP + Sedoheptulose 1,7-bisphosphate | cytosol | 2.7.1.11 | sp_O34529_O34529 | -
alpha-D-Glucose 6-phosphate ketol-isomerase | D-glucose-6-phosphate <=> beta-D-Glucose 6-phosphate | cytosol | 5.3.1.9 | sp_P80860_P80860 | -
ATP:D-tagatose-6-phosphate 1-phosphotransferase | ATP + D-Tagatose 6-phosphate => H+ + ADP + D-Tagatose 1,6-biphosphate | cytosol | 2.7.1.11 | sp_O31714_O31714 or sp_O34529_O34529 | -
3-Phospho-D-erythronate hydro-lyase | 3-Phospho-D-erythronate <=> H2O + Phosphoenol-4-deoxy-3-tetrulosonate | cytosol | 4.2.1.11 | sp_P37869_P37869 | -

Subsystem: glycolysis I (from glucose 6-phosphate)